A KEGG organism pathway
Organism: Listeria ivanovii subsp. ivanovii WSLC 3010 (Prokaryotes > Bacteria > Bacilli > Listeria)
Derived from the reference map by orthology, which does not show that the pathway is active here.

Interactions and regulation (reference wiring, genes placed by orthology):
- Key: -> activation, -| inhibition, => induced expression, =| repressed expression, --- binding, -+- dissociation, ..> indirect effect, -/- lost interaction, ... state change.
- beta-Lactam antibiotics -| JL52_09860 [mrcA]; JL52_11630 [pbp2A]; JL52_14190 [abcA]
- beta-Lactam antibiotics -> JL52_00920 [oppA] group (JL52_00920 [oppA], JL52_11465 [oppA], JL52_11460 [oppB], JL52_11455 [oppC], JL52_11450 [oppD], JL52_11445 [oppF]) (indirect effect)

Genes:
- JL52_00920: peptide ABC transporter substrate-binding protein [K15580]
- JL52_11465: peptide ABC transporter substrate-binding protein [K15580]
- JL52_11460: peptide ABC transporter permease [K15581]
- JL52_11455: peptide ABC transporter permease [K15582]
- JL52_11450: peptide ABC transporter ATP-binding protein [K15583]
- JL52_11445: peptide ABC transporter ATP-binding protein [K10823]
- JL52_14190: multidrug ABC transporter permease [K18104; EC 7.6.2.2]
- JL52_09860: penicillin-binding protein [K05366; EC 2.4.99.28, 3.4.16.4]
- JL52_11630: penicillin-binding protein [K12555; EC 2.4.99.28, 3.4.16.4]

This pathway is beta-Lactam resistance - Listeria ivanovii subsp. ivanovii WSLC 3010.
KEGG pathway lii01501
Class: Human Diseases > Drug resistance: antimicrobial
